One subsystem of SRR9220031.asm1 (Gibbons-Lab/2021_microbiome_course_data), a genome-scale metabolic model of an organism or community that the file does not name: 5 reactions and 3 genes.
The model file names no subsystems; reactions are grouped by the subsystem or pathway that their identifiers have in BiGG, VMH, KEGG or MetaCyc, so a group may be only a fragment of its pathway.

- Dehydroglycine + H2O + H+ => Glyoxylate + Ammonium in the cytosol. Dehydroglycine Hydratase, spontaneous (no gene).
- Glyoxylate + H+ + NADH => Glycolate + NAD+ in the cytosol. Glycolate dehydrogenase (NAD) (EC 1.1.1.26, 1.1.1.29, 1.1.1.79), encoded by k141_34_29 or k141_62_2.
- Glyoxylate + H+ + NADPH => Glycolate + NADP+ in the cytosol. Glycolate dehydrogenase (NADP) (EC 1.1.1.79), encoded by k141_62_2.
- ATP + (R)-Glycerate => 3-Phospho-D-glycerate + ADP + H+ in the cytosol. Glycerate kinase (EC 2.7.1.31), encoded by k141_73_126.
- ATP + CoA + Oxalate <=> AMP + Oxalyl-CoA + Diphosphate in the cytosol. OXACOAL (EC 6.2.1.8), no gene assigned.

Subsystem: Glyoxylate Metabolism